# Phosphatidylethanolamine Biosynthesis PE(22:0/PGF2alpha) (SMP0127577, PW129196)

Organism: Homo sapiens
Category: Metabolite Pathway / Metabolic

## Summary
Phosphatidylethanolamines (PE) are a class of phospholipids that incorporate a phosphoric acid headgroup into a diacylglycerol backbone. They are the second most abundant phospholipid in eukaryotic cell membranes, and contrary to phosphatidylcholine, it is concentrated with phosphatidylserine in the cell membrane's inner leaflet. In Homo sapiens, there exist two phosphatidylethanolamine biosynthesis pathways. In the visualization, all enzymes that are dark green in colour are membrane-localized. The first pathway synthesizes phosphatidylethanolamine from ethanolamine via the Kennedy pathway. First, the cytosol-localized enzyme choline/ethanolamine kinase catalyzes the conversion of choline into phosphocholine. Second, choline-phosphate cytidylyltransferase, localized to the endoplasmic reticulum membrane, catalyzes the conversion of phosphocholine to CDP-choline. Last, choline/ethanolaminephosphotransferase catalyzes phosphatidylcholine biosynthesis from CDP-choline. It requires either magnesium or manganese ions as cofactors. Phosphatidylethanolamine is also synthesized from phosphatidylserine at the mitochondrial inner membrane by phosphatidylserine decarboxylase. Phosphatidylserine, itself, is synthesized using a base-exchange reaction with phosphatidylcholine. This reaction is catalyzed by phosphatidylserine synthase which is located in the endoplasmic reticulum membrane.

## Reactions among these elements
1. Ethanolamine + Adenosine triphosphate => O-Phosphoethanolamine + Adenosine diphosphate + Hydrogen Ion; catalyst: Choline/ethanolamine kinase (CHKA)
2. Cytidine triphosphate + O-Phosphoethanolamine => Pyrophosphate + CDP-ethanolamine; catalyst: Ethanolamine-phosphate cytidylyltransferase (PCYT2)

## Proteins
Choline/ethanolamine kinase (CHKB, Q9Y259); Ethanolamine-phosphate cytidylyltransferase (PCYT2, Q99447); PhosphatidylSerine SYnthase; Choline/EthanolaminePhosphoTransferase

## Genes in the diagram
CHKA, PTDSS1, PISD, CEPT1

## Metabolites
Adenosine diphosphate; Adenosine triphosphate; Carbon dioxide; CDP-ethanolamine; Choline; Cytidine monophosphate; Cytidine triphosphate; Ethanolamine; Hydrogen Ion; L-Serine; O-Phosphoethanolamine; Phosphatidylcholine; Pyrophosphate

## References
PMID 22791820, PMID 10893425, PMID 19915674, PMID 1618328, PMID 16554811, PMID 15489334, PMID 9083101, PMID 14702039